Cardiolipin Biosynthesis CL(8:0/16:0/i-19:0/i-20:0) (SMP0314318)

Organism: Mus musculus
Category: Metabolite Pathway / Metabolic

Summary:
Cardiolipin (CL) is an important component of the inner mitochondrial membrane where it constitutes about 20% of the total lipid composition. It is essential for the optimal function of numerous enzymes that are involved in mitochondrial energy metabolism (Wikipedia). Cardiolipin biosynthesis occurs mainly in the mitochondria, but there also exists an alternative synthesis route for CDP-diacylglycerol that takes place in the endoplasmic reticulum. This second route may supplement this pathway. All membrane-localized enzymes are coloured dark green in the image. First, dihydroxyacetone phosphate (or glycerone phosphate) from glycolysis is used by the cytosolic enzyme glycerol-3-phosphate dehydrogenase [NAD(+)] to synthesize sn-glycerol 3-phosphate. Second, the mitochondrial outer membrane enzyme glycerol-3-phosphate acyltransferase esterifies an acyl-group to the sn-1 position of sn-glycerol 3-phosphate to form 1-acyl-sn-glycerol 3-phosphate (lysophosphatidic acid or LPA). Third, the enzyme 1-acyl-sn-glycerol-3-phosphate acyltransferase converts LPA into phosphatidic acid (PA or 1,2-diacyl-sn-glycerol 3-phosphate) by esterifying an acyl-group to the sn-2 position of the glycerol backbone. PA is then transferred to the inner mitochondrial membrane to continue cardiolipin synthesis. Fourth, magnesium-dependent phosphatidate cytidylyltransferase catalyzes the conversion of PA into CDP-diacylglycerol. Fifth, CDP-diacylglycerol--glycerol-3-phosphate 3-phosphatidyltransferase synthesizes phosphatidylglycerophosphate (PGP). Sixth, phosphatidylglycerophosphatase and protein-tyrosine phosphatase dephosphorylates PGP to form phosphatidylglycerol (PG). Last, cardiolipin synthase catalyzes the synthesis of cardiolipin by transferring a phosphatidyl group from a second CDP-diacylglycerol to PG. It requires a divalent metal cation cofactor.

Proteins:
Glycerol-3-phosphate dehydrogenase [NAD(+)], cytoplasmic (Gpd1, P13707); Glycerol-3-phosphate dehydrogenase [NAD(+)], cytoplasmic (Gpd1, Q5DTS5); 1-Acyl-sn-glycerol-3-phosphate acyltransferase epsilon (Agpat5, Q9D1E8); 1-acyl-sn-glycerol-3-phosphate acyltransferase epsilon (Agpat5, Q8CGN6); Phosphatidate cytidylyltransferase 2 (Cds2, Q99L43); Phosphatidate cytidylyltransferase 2 (Cds2, Q6NSU1); CDP-diacylglycerol--glycerol-3-phosphate 3-phosphatidyltransferase, mitochondrial (Pgs1, Q8BHF7); CDP-diacylglycerol--glycerol-3-phosphate 3-phosphatidyltransferase, mitochondrial (Pgs1, Q8R4R7); Phosphatidylglycerophosphatase and protein-tyrosine phosphatase 1 (Ptpmt1, Q66GT5); Phosphatidylglycerophosphatase and protein-tyrosine phosphatase 1 (Ptpmt1, Q9D622); Glycerol-3-phosphate acyltransferase; Cardiolipin synthase

Genes in the diagram:
Gpam, Crls1

Metabolites:
CDP-DG(i-19:0/i-20:0); Coenzyme A; Cytidine monophosphate; Cytidine triphosphate; Dihydroxyacetone phosphate; Glycerol 3-phosphate; Hydrogen Ion; LysoPA(8:0/0:0); NAD; NADH; Octanoyl-CoA; PA(8:0/16:0); PG(16:0/16:0); Phosphate; Pyrophosphate; Water

Reactions among these elements:
1. Dihydroxyacetone phosphate + NADH => Glycerol 3-phosphate + NAD; catalysed by Glycerol-3-phosphate dehydrogenase [NAD(+)], cytoplasmic (Gpd1)
2. Octanoyl-CoA + Glycerol 3-phosphate => Coenzyme A + LysoPA(8:0/0:0); catalysed by Glycerol-3-phosphate acyltransferase (Gpam)

References:
PMID 3027100, PMID 3755721, PMID 3015943, PMID 1721057, PMID 16682971, PMID 16141072